AGORA2 Escherichia coli KTE144: Tetrahydrobiopterin metabolism
Organism: Escherichia coli KTE144
3 reactions and 2 genes.

reaction | equation | compartment | EC | gene rule | PMID
6, 7-Dihydropteridine Reductase | 6,7-dihydrobiopterin + H+ + NADH → NAD+ + 5,6,7,8-tetrahydrobiopterin | cytosol | 1.5.1.34 | A1YY_RS20190 | -
GTP Cyclohydrolase I | GTP + H2O → 7,8-dihydroneopterin 3-triphosphate(4-) + Formate + H+ | cytosol | 3.5.4.16 | 1182724.3.2032_1.peg | -
NADPH:6, 7-Dihydropteridine Oxidoreductase Ec:1.5.1.34 | 6,7-dihydrobiopterin + H+ + NADPH → NADP+ + 5,6,7,8-tetrahydrobiopterin | cytosol | - | A1YY_RS20190 | -